Starch and sucrose metabolism in Desulfosporosinus acidiphilus (strain DSM 22704 / JCM 16185 / SJ4)
Subsystem of Path2Models BMID000000142684, a genome-scale metabolic model of Desulfosporosinus acidiphilus (strain DSM 22704 / JCM 16185 / SJ4). It holds 13 reactions and 16 genes.
The model assigns no subsystems; reactions are grouped by the KEGG pathway of their KEGG reaction, so a group may be only a fragment of its pathway. Arrows are two-way because the pipeline did not curate directions.

1. alpha-D-Glucose 6-phosphate ketol-isomerase (MNXR35757_i), EC 5.3.1.9
   beta-D-fructofuranose 6-phosphate(2-) <=> alpha-D-glucose 6-phosphate(2-)  (intracellular)
   Genes: Desaci_3086

2. alpha-D-Glucose 1-phosphate 1,6-phosphomutase (MNXR34277_i), EC 5.4.2.10, 5.4.2.2, 5.4.2.5, 5.4.2.6, 5.4.2.8
   alpha-D-glucose 6-phosphate(2-) <=> alpha-D-glucose 1-phosphate(2-)  (intracellular)
   Genes: Desaci_2994

3. UTP:alpha-D-glucose-1-phosphate uridylyltransferase (MNXR37123_i), EC 2.7.7.9
   H(+) + diphosphate(3-) + UDP-D-glucose(2-) <=> H(+) + UTP (3-) + alpha-D-glucose 1-phosphate(2-)  (intracellular)
   Genes: Desaci_2855 or Desaci_4455

4. ATP:alpha-D-glucose-1-phosphate adenylyltransferase (MNXR33815_i), EC 2.7.7.27
   H(+) + ATP + alpha-D-glucose 1-phosphate(2-) <=> diphosphate(3-) + ADP-D-glucose  (intracellular)
   Genes: Desaci_0986 or Desaci_0987

5. ADP-glucose:1,4-alpha-D-glucan 4-alpha-D-glucosyltransferase (MNXR59368_i), EC 2.4.1.21
   linear maltodextrin + ADP <=> ADP-D-glucose + linear maltodextrin  (intracellular)
   Genes: Desaci_0649 or Desaci_0988

6. 1,4-alpha-D-Glucan:1,4-alpha-D-glucan 6-alpha-D-(1,4-alpha-D-glucano)-transferase (MNXR59322_i), EC 2.4.1.18
   linear maltodextrin <=> starch  (intracellular)
   Genes: Desaci_0647 or Desaci_0984

7. 1,4-alpha-D-Glucan:orthophosphate alpha-D-glucosyltransferase (MNXR59323_i), EC 2.4.1.1
   linear maltodextrin + alpha-D-glucose 1-phosphate(2-) <=> starch + phosphate  (intracellular)
   Genes: Desaci_0648 or Desaci_0985

8. 1,4-alpha-D-Glucan:1,4-alpha-D-glucan 4-alpha-D-glycosyltransferase (MNXR59801_i), EC 2.4.1.25
   maltose <=> D-glucopyranose + linear maltodextrin  (intracellular)
   Genes: Desaci_0650

9. ATP:alpha-D-glucose 6-phosphotransferase (MNXR14890_i), EC 2.7.1.1, 2.7.1.2
   H(+) + alpha-D-glucose 6-phosphate(2-) + ADP <=> ATP + alpha-D-glucose  (intracellular)
   Genes: Desaci_1033

10. maltose glucohydrolase (MNXR14508_i), EC 3.2.1.20
   maltose + H2O <=> 2 alpha-D-glucose  (intracellular)
   Genes: Desaci_0650

11. alpha-D-Glucose 6-phosphate phosphohydrolase (MNXR14892_i), EC 3.1.3.9
   H2O + alpha-D-glucose 6-phosphate(2-) <=> phosphate + alpha-D-glucose  (intracellular)
   Genes: Desaci_1033

12. 1,4-(1,3;1,4)-beta-D-Glucan 4-glucanohydrolase (MNXR35779_i), EC 3.2.1.4, 3.2.1.91
   H2O + Cellulose <=> cellobiose + Cellulose  (intracellular)
   Genes: Desaci_2493

13. UDP-glucose:glycogen 4-alpha-D-glucosyltransferase (MNXR59419_i), EC 2.4.1.12
   UDP + Cellulose <=> UDP-D-glucose(2-) + Cellulose  (intracellular)
   Genes: Desaci_2494